One subsystem of Stanieria-Cyanosphaera (paromita98/RECONSTRUCTION-OF-GENOME-SCALE-METABOLIC-MODEL), a genome-scale metabolic model of Stanieria cyanosphaera: 6 reactions and 4 genes.

reaction | equation | compartment | EC | gene rule | PMID
Ferrocytochrome-c:oxygen oxidoreductase | 4 H+ + O2 + 4 Cytochrome c2+ => 2 H2O + 4 Cytochrome c3+ | cytosol | 1.9.3.1 | NC_019748_1_490969_489305 and NC_019748_1_492026_491097 | -
Ferredoxin:NADP+ oxidoreductase | H+ + NADP + 2 Reducedferredoxin => NADPH + 2 Oxidizedferredoxin | cytosol | 1.18.1.2, 1.6.7.1 | NC_019748_1_854135_855394 | -
Plastoquinol:oxidized-plastocyanin oxidoreductase | Plastoquinol-1 + 2 Oxidized plastocyanin => 2 H+ + 2 Reduced plastocyanin + Plastoquinone-1 | cytosol | 7.1.1.6, 1.10.9.1 | NC_019765_1_194104_194634 | -
Plastoquinol:oxidized-plastocyanin oxidoreductase | 2 Oxidized plastocyanin + Plastoquinol-9 => 2 H+ + 2 Reduced plastocyanin + Plastoquinone A | cytosol | 7.1.1.6, 1.10.9.1 | NC_019765_1_194104_194634 | -
plastoquinol-plastocyanin reductase | 2 H+ [cytosol] + 2 Oxidized-Plastocyanins [cytosol] + (all-E)-2,3-dimethyl-5-(3,7,11,15,19,23,27,31,35-nonamethyl-2,6,10,14,18,22,26,30,34-hexatricontanonaenyl)-1,4-benzenediol [cytosol] => 4 H+ [extracellular space] + (all-E)-2,3-dimethyl-5-(3,7,11,15,19,23,27,31,35-nonamethyl-2,6,10,14,18,22,26,30,34-hexatricontanonaenyl)-2,5-cyclohexadiene-1-4-dione [cytosol] + 2 Plastocyanin-Reduced [cytosol] | several | 7.1.1.6, 1.10.9.1 | NC_019765_1_194104_194634 | -
plastoquinol-plastocyanin reductase | 2 Oxidized-Plastocyanins + plastoquinol A => 4 H+ + Plastoquinone A + 2 Plastocyanin-Reduced | cytosol | 7.1.1.6, 1.10.9.1 | NC_019765_1_194104_194634 | -

Genes: NC_019748_1_490969_489305, NC_019748_1_492026_491097, NC_019748_1_854135_855394, NC_019765_1_194104_194634

Subsystem: NADPH to cytochrome c oxidase via plastocyanin